Pathway: Nicotinate and nicotinamide metabolism - Salmonella enterica subsp. enterica serovar Heidelberg SL476
KEGG pathway seh00760
Organism: Salmonella enterica subsp. enterica serovar Heidelberg SL476 (Prokaryotes > Bacteria > Enterobacteria > Salmonella)
The steps and any description are KEGG's general ones. This genome's genes are matched to them by orthology.
Class: Metabolism > Metabolism of cofactors and vitamins

[NAD biosynthesis, aspartate => quinolinate => NAD (module M00115, complete in this genome)]
1. L-Aspartate => Iminoaspartate. L-Aspartate + Oxygen <=> Iminoaspartate + Hydrogen peroxide (R00481, EC 1.4.3.16). Catalysed by L-aspartate oxidase: nadB (SeHA_C2856).
2. Iminoaspartate => Quinolinate. Quinolinate + 2 H2O + Orthophosphate <=> Iminoaspartate + Glycerone phosphate (R04292, EC 2.5.1.72). Catalysed by quinolinate synthase: nadA (SeHA_C0883).
3. Quinolinate => Nicotinate D-ribonucleotide. Nicotinate D-ribonucleotide + Diphosphate + CO2 <=> Quinolinate + 5-Phospho-alpha-D-ribose 1-diphosphate (R03348, EC 2.4.2.19). Catalysed by nicotinate-nucleotide pyrophosphorylase (carboxylating): nadC (SeHA_C0159).
4. Nicotinate D-ribonucleotide <=> Deamino-NAD+. ATP + Nicotinate D-ribonucleotide <=> Diphosphate + Deamino-NAD+ (R03005, EC 2.7.7.1, 2.7.7.18). Catalysed by nicotinate-nucleotide adenylyltransferase: nadD (SeHA_C0761); HTH-type transcriptional regulator, transcriptional repressor of NAD biosynthesis genes: SeHA_C4990.
5. Deamino-NAD+ => NAD+. ATP + Deamino-NAD+ + Ammonia <=> AMP + Diphosphate + NAD+ (R00189, EC 6.3.1.5). Catalysed by NAD+ synthase: nadE (SeHA_C1439).

[Further reactions]
* Succinate semialdehyde => Succinate. Succinate semialdehyde + NAD+ + H2O <=> Succinate + NADH + H+ (R00713, EC 1.2.1.16, 1.2.1.24). Catalysed by succinate-semialdehyde dehydrogenase / glutarate-semialdehyde dehydrogenase: SeHA_C4926, SeHA_C2971; succinate-semialdehyde dehydrogenase: SeHA_C1696.
* Succinate semialdehyde => Succinate. Succinate semialdehyde + NADP+ + H2O <=> Succinate + NADPH + H+ (R00714, EC 1.2.1.16, 1.2.1.79). Catalysed by succinate-semialdehyde dehydrogenase / glutarate-semialdehyde dehydrogenase: SeHA_C4926, SeHA_C2971; succinate-semialdehyde dehydrogenase: SeHA_C1696.
* Nicotinate D-ribonucleotide <=> Nicotinate. Nicotinate D-ribonucleotide + Diphosphate + ADP + Orthophosphate <=> Nicotinate + 5-Phospho-alpha-D-ribose 1-diphosphate + ATP + H2O + H+ (R01724, EC 6.3.4.21). Catalysed by nicotinate phosphoribosyltransferase: pncB (SeHA_C1106).
* Nicotinate D-ribonucleotide => Nicotinate D-ribonucleoside. Nicotinate D-ribonucleotide + H2O <=> Nicotinate D-ribonucleoside + Orthophosphate (R03346, EC 3.1.3.5). Catalysed by 5'-nucleotidase: SeHA_C0800; 5'/3'-nucleotidase: surE (SeHA_C3117); 5'-nucleotidase / UDP-sugar diphosphatase: SeHA_C0601.
* Nicotinate D-ribonucleoside <=> Nicotinate. Nicotinate D-ribonucleoside + Orthophosphate <=> Nicotinate + alpha-D-Ribose 1-phosphate + H+ (R02295, EC 2.4.2.1). Catalysed by purine-nucleoside phosphorylase: xapA (SeHA_C2681); purine-nucleoside phosphorylase: deoD (SeHA_C4978).
* Deamino-NAD+ => Nicotinate D-ribonucleotide. Deamino-NAD+ + H2O <=> AMP + Nicotinate D-ribonucleotide (R03004, EC 3.6.1.22, 3.6.1.9). Catalysed by NAD+ diphosphatase: nudC (SeHA_C4497); nucleoside triphosphate diphosphatase: SeHA_C3151.
* Nicotinamide => Nicotinate. Nicotinamide + H2O <=> Nicotinate + Ammonia (R01268, EC 3.5.1.19). Catalysed by nicotinamidase/pyrazinamidase: SeHA_C1420.
* NAD+ => Nicotinamide D-ribonucleotide. NAD+ + H2O <=> AMP + Nicotinamide D-ribonucleotide (R00103, EC 3.6.1.22, 3.6.1.9). Catalysed by NAD+ diphosphatase: nudC; nucleoside triphosphate diphosphatase: SeHA_C3151.
* Nicotinamide D-ribonucleotide <=> NAD+. ATP + Nicotinamide D-ribonucleotide <=> Diphosphate + NAD+ (R00137, EC 2.7.7.1, 2.7.7.18). Catalysed by nicotinate-nucleotide adenylyltransferase: nadD; HTH-type transcriptional regulator, transcriptional repressor of NAD biosynthesis genes: SeHA_C4990.
* NAD+ => NADP+. ATP + NAD+ <=> ADP + NADP+ (R00104, EC 2.7.1.23). Catalysed by NAD+ kinase: ppnK (SeHA_C2898).
* NAD+ <=> NADP+. NADPH + NAD+ <=> NADP+ + NADH (R00112, EC 1.6.1.1). Catalysed by NAD(P) transhydrogenase: sthA (SeHA_C4454).
* NAD+ => Nicotinamide. NAD+ + Histone N6-acetyl-L-lysine + H2O <=> Nicotinamide + Histone-L-lysine + O-Acetyl-ADP-ribose + H+ (R10633, EC 2.3.1.286). Catalysed by NAD-dependent protein deacetylase/lipoamidase: SeHA_C1336.
* NAD+ => Nicotinamide. NAD+ + Protein N6-acetyl-L-lysine + H2O <=> Nicotinamide + Protein lysine + O-Acetyl-ADP-ribose + H+ (R10634, EC 2.3.1.286). Catalysed by NAD-dependent protein deacetylase/lipoamidase: SeHA_C1336.
* NAD+ <=> NADP+. NADPH + NAD+ + H+ <=> NADP+ + NADH + H+ (R13176, EC 7.1.1.1). Catalysed by proton-translocating NAD(P)+ transhydrogenase subunit alpha: pntA (SeHA_C1647); proton-translocating NAD(P)+ transhydrogenase subunit beta: SeHA_C1648.
* Nicotinamide D-ribonucleotide => Nicotinate D-ribonucleotide. Nicotinamide D-ribonucleotide + H2O <=> Nicotinate D-ribonucleotide + Ammonia (R02322, EC 3.5.1.42). Catalysed by nicotinamide-nucleotide amidase: SeHA_C3016.
* Nicotinamide D-ribonucleotide => Nicotinamide-beta-riboside. Nicotinamide D-ribonucleotide + H2O <=> Nicotinamide-beta-riboside + Orthophosphate (R02323, EC 3.1.3.5). Catalysed by 5'-nucleotidase: SeHA_C0800; 5'/3'-nucleotidase: surE; 5'-nucleotidase / UDP-sugar diphosphatase: SeHA_C0601.
* Nicotinamide-beta-riboside <=> Nicotinamide. Nicotinamide-beta-riboside + Orthophosphate <=> Nicotinamide + alpha-D-Ribose 1-phosphate (R02294, EC 2.4.2.1). Catalysed by purine-nucleoside phosphorylase: xapA; purine-nucleoside phosphorylase: deoD.
* Nicotinamide-beta-riboside => Nicotinamide D-ribonucleotide. ATP + Nicotinamide-beta-riboside <=> ADP + Nicotinamide D-ribonucleotide (R02324, EC 2.7.1.22). Catalysed by HTH-type transcriptional regulator, transcriptional repressor of NAD biosynthesis genes: SeHA_C4990.

[Modules complete in this genome]
* NAD biosynthesis, aspartate => quinolinate => NAD (M00115)
